One subsystem of 1382920.3 (emmamglass/Bacterial_Pathogens_GENRE_Database), a genome-scale metabolic model of Helicobacter pylori oki102: 15 reactions and 15 genes.
The model file names no subsystems; reactions are grouped by the subsystem or pathway that their identifiers have in BiGG, VMH, KEGG or MetaCyc, so a group may be only a fragment of its pathway.
The model names genes by KEGG entries, such as pcay:FRD00_24375. These are probably homologs, not this organism's own genes.

- ribose-5-phosphate ⇌ D-Ribulose5-phosphate in the cytosol. 5-phosphoribose isomerase (EC 5.3.1.6), encoded by pcay:FRD00_24375 or hpyb:HPOKI102_04145.
- D-Ribulose5-phosphate ⇌ D-Xylulose5-phosphate in the cytosol. Erythrose-4-Phosphate Epimerase (EC 5.1.3.1), encoded by hpyb:HPOKI102_07850.
- D-Xylulose5-phosphate + alpha-D-Ribose 5-phosphate ⇌ Glyceraldehyde3-phosphate + Sedoheptulose7-phosphate in the cytosol. Transketolase (EC 2.2.1.1), encoded by hpyb:HPOKI102_02095.
- Sedoheptulose7-phosphate + Glyceraldehyde3-phosphate ⇌ D-fructose-6-phosphate + D-Erythrose4-phosphate in the cytosol. Transaldolase (EC 2.2.1.2), encoded by hpyb:HPOKI102_07555.
- D-Xylulose5-phosphate + D-Erythrose4-phosphate ⇌ 6-O-phosphonato-beta-D-fructofuranose + Glyceraldehyde3-phosphate in the cytosol. D-Fructose 6-phosphate:D-glyceraldehyde-3-phosphate glycolaldehyde transferase (EC 2.2.1.1), encoded by hpyb:HPOKI102_02095.
- 2-Keto-3-deoxy-6-phosphogluconate ⇌ Pyruvate + Glyceraldehyde3-phosphate in the cytosol. 2-Dehydro-3-Deoxy-D-Gluconate-6-Phosphate D-Glyceraldehyde-3-Phosphate-Lyase (EC 4.1.2.-, 4.1.2.14), encoded by hpyb:HPOKI102_05770.
- deoxyribose-5-phosphate ⇌ Acetaldehyde + Glyceraldehyde3-phosphate in the cytosol. 2-Deoxy-D-Ribose-5-Phosphate Acetaldehyde-Lyase (D-Glyceraldehyde-3-Phosphate-Forming) (EC 4.1.2.4), encoded by tid:Thein_0176.
- NADP + 6-Phospho-D-gluconate ⇌ NADPH + CO2 + D-Ribulose5-phosphate in the cytosol. Phosphogluconate Dehydrogenase (Decarboxylating) (EC 1.1.1.351, 1.1.1.44), encoded by snu:SPNA45_01674.
- alpha-D-Ribose 5-phosphate ⇌ D-Ribulose5-phosphate in the cytosol. D-ribose-5-phosphate aldose-ketose-isomerase (EC 5.3.1.6), no gene assigned.
- Ribose 1-phosphate ⇌ alpha-D-Ribose 5-phosphate in the cytosol. Phosphoglucomutase (EC 5.4.2.2, 5.4.2.7), encoded by hpyb:HPOKI102_06760 or hpyb:HPOKI102_06225 or stur:STURON_00823.
- deoxyribose-1-phosphate ⇌ deoxyribose-5-phosphate in the cytosol. 2-Deoxy-D-ribose 1-phosphate 1,5-phosphomutase (EC 5.4.2.7), encoded by hpyb:HPOKI102_06225.
- NADP + beta-D-Glucose 6-phosphate ⇌ 6-phospho-D-glucono-1-5-lactone + NADPH + H+ in the cytosol. 6-phosphoglucose dehydrogenase (EC 1.1.1.49), encoded by hpyb:HPOKI102_05780.
- H2O + 6-phospho-D-glucono-1-5-lactone ⇌ H+ + 6-Phospho-D-gluconate in the cytosol. 6-Phosphogluconolactonase (EC 3.1.1.31), encoded by hpyb:HPOKI102_05785.
- 6-Phospho-D-gluconate → 2-Dehydro-3-deoxy-D-galactonate 6-phosphate + H2O in the cytosol. 6-Phospho-D-gluconate hydro-lyase(2-dehydro-3-deoxy-6-phospho-D-gluconate-forming) (EC 4.2.1.12), encoded by hpyb:HPOKI102_05775.
- ATP + ribose-5-phosphate ⇌ AMP + H+ + PRPP in the cytosol. 5-phosphoribose pyrophosphorylase (EC 2.7.6.1), encoded by hpyb:HPOKI102_03345.

Genes: hpyb:HPOKI102_07555, pcay:FRD00_24375, hpyb:HPOKI102_04145, hpyb:HPOKI102_06760, hpyb:HPOKI102_06225, stur:STURON_00823, hpyb:HPOKI102_02095, hpyb:HPOKI102_05770, hpyb:HPOKI102_07850, tid:Thein_0176, hpyb:HPOKI102_05780, hpyb:HPOKI102_05775, snu:SPNA45_01674, hpyb:HPOKI102_05785, hpyb:HPOKI102_03345

Subsystem: Pentose phosphate pathway